Ascorbate and aldarate metabolism in butyrate-producing bacterium SM4/1
Subsystem of Path2Models BMID000000142732, a genome-scale metabolic model of butyrate-producing bacterium SM4/1. It holds 2 reactions and 1 gene.
The model assigns no subsystems; reactions are grouped by the KEGG pathway of their KEGG reaction, so a group may be only a fragment of its pathway. Arrows are two-way because the pipeline did not curate directions.

1. R03277 (MNXR6097_i), EC 4.1.2.20
   pyruvate + 2-hydroxy-3-oxopropanoate <-> 2-dehydro-3-deoxy-D-glucarate(2-)  (intracellular)
   Genes: CL3_21290
   KEGG R03277

2. 5-Dehydro-4-deoxy-D-glucarate tartronate-semialdehyde-lyase (MNXR2674_i), EC 4.1.2.20
   pyruvate + 2-hydroxy-3-oxopropanoate <-> 5-dehydro-4-deoxy-D-glucarate(2-)  (intracellular)
   Genes: CL3_21290
   KEGG R02754